Nucleotide sugar metabolism in Streptococcus parasanguinis FW213
Subsystem of AGORA2 Streptococcus parasanguinis FW213, a genome-scale metabolic model of Streptococcus parasanguinis FW213, version 2.01. It holds 4 reactions and 10 genes.

reaction | equation | compartment | EC | gene rule | PMID
CDP-3,6-dideoxy-D-glucose 2-epimerase | CDP-3,6-dideoxy-D-glucose <=> CDP-3,6-dideoxy-D-mannose | cytosol | - | SPAF_RS01570 or WP_013904298.1 or SPAF_RS09845 or WP_014712773.1 | -
Glucose-1-Phosphate Thymidylyltransferase | dTTP + D-Glucose 1-phosphate + H+ => dTDP-glucose(2-) + Diphosphate | cytosol | 2.7.7.24 | SPAF_RS06830 or WP_003016930.1 | -
DTDPglucose 4, 6-Dehydratase | dTDP-glucose(2-) => dTDP-4-dehydro-6-deoxy-alpha-D-glucose(2-) + H2O | cytosol | 4.2.1.46 | WP_003002700.1 or SPAF_RS06820 | -
ATP:D-ribose-5-phosphate 1-phosphotransferase | ATP + alpha-D-Ribose 5-phosphate <=> ADP + H+ + D-Ribose 1,5-bisphosphate | cytosol | - | SPAF_RS05265 or WP_013903556.1 | -